Spermidine Biosynthesis I (SMP0469542)

Organism: Aeromonas veronii B565
Category: Metabolite Pathway / Metabolic
Propagated by homology from SMP0002054

Summary
Spermidine is formed from decarboxy-SAM and putrescine by catalyzing spermidine synthase (also knowns as polyamine aminopropyltransferase). The source of putrescine is transported from outside of cell by putrescine/spermidine ABC transporter. Decarboxy-SAM comes from S-Adenosylmethionine with catalyzation of adenosylmethionine decarboxylase and cofactors: pyruvic acid and magnesium. The other product of the aminopropyltransferase reaction is S-methyl-5'-thioadenosine (MTA), which can be recycled back to L-methionine in many organisms, but not in E. coli. Inhibition of E. coli adenosylmethionine decarboxylase by spermidine appears to be the most significant regulator of polyamine biosynthesis, probably limiting it when the intracellular spermidine concentration becomes excessive. In E. coli most intracellular spermidine is bound to nucleic acids and phospholipids. (EcoCyc)